Cardiolipin Biosynthesis CL(22:5(4Z,7Z,10Z,13Z,16Z)/14:0/14:0/18:2(9Z,12Z)) (SMP0229549)

Organism: Homo sapiens
Category: Metabolite Pathway / Metabolic

Summary:
Cardiolipin (CL) is an important component of the inner mitochondrial membrane where it constitutes about 20% of the total lipid composition. It is essential for the optimal function of numerous enzymes that are involved in mitochondrial energy metabolism (Wikipedia). Cardiolipin biosynthesis occurs mainly in the mitochondria, but there also exists an alternative synthesis route for CDP-diacylglycerol that takes place in the endoplasmic reticulum. This second route may supplement this pathway. All membrane-localized enzymes are coloured dark green in the image. First, dihydroxyacetone phosphate (or glycerone phosphate) from glycolysis is used by the cytosolic enzyme glycerol-3-phosphate dehydrogenase [NAD(+)] to synthesize sn-glycerol 3-phosphate. Second, the mitochondrial outer membrane enzyme glycerol-3-phosphate acyltransferase esterifies an acyl-group to the sn-1 position of sn-glycerol 3-phosphate to form 1-acyl-sn-glycerol 3-phosphate (lysophosphatidic acid or LPA). Third, the enzyme 1-acyl-sn-glycerol-3-phosphate acyltransferase converts LPA into phosphatidic acid (PA or 1,2-diacyl-sn-glycerol 3-phosphate) by esterifying an acyl-group to the sn-2 position of the glycerol backbone. PA is then transferred to the inner mitochondrial membrane to continue cardiolipin synthesis. Fourth, magnesium-dependent phosphatidate cytidylyltransferase catalyzes the conversion of PA into CDP-diacylglycerol. Fifth, CDP-diacylglycerol--glycerol-3-phosphate 3-phosphatidyltransferase synthesizes phosphatidylglycerophosphate (PGP). Sixth, phosphatidylglycerophosphatase and protein-tyrosine phosphatase dephosphorylates PGP to form phosphatidylglycerol (PG). Last, cardiolipin synthase catalyzes the synthesis of cardiolipin by transferring a phosphatidyl group from a second CDP-diacylglycerol to PG. It requires a divalent metal cation cofactor.

Proteins:
Glycerol-3-phosphate dehydrogenase [NAD(+)], cytoplasmic (GPD1, P21695); 1-Acyl-sn-glycerol-3-phosphate acyltransferase epsilon (AGPAT5, Q9NUQ2); Phosphatidate cytidylyltransferase 2 (CDS2, O95674); CDP-diacylglycerol--glycerol-3-phosphate 3-phosphatidyltransferase, mitochondrial (PGS1, Q32NB8); Phosphatidylglycerophosphatase and protein-tyrosine phosphatase 1 (PTPMT1, Q8WUK0); Cardiolipin synthase (CRLS1, Q9UJA2); Glycerol-3-phosphate acyltransferase

Genes in the diagram:
GPAM

Metabolites:
CDP-DG(14:0/18:2(9Z,12Z)); Coenzyme A; Cytidine monophosphate; Cytidine triphosphate; Dihydroxyacetone phosphate; Glycerol 3-phosphate; Hydrogen Ion; LysoPA(22:5(4Z,7Z,10Z,13Z,16Z)/0:0); NAD; NADH; Osbondoyl-CoA; PA(22:5(4Z,7Z,10Z,13Z,16Z)/14:0); PG(16:0/16:0); Phosphate; Pyrophosphate; Tetradecanoyl-CoA ; Water

Reactions among these elements:
1. Dihydroxyacetone phosphate + NADH => Glycerol 3-phosphate + NAD; catalyst: Glycerol-3-phosphate dehydrogenase [NAD(+)], cytoplasmic (GPD1)
2. Osbondoyl-CoA + Glycerol 3-phosphate => Coenzyme A + LysoPA(22:5(4Z,7Z,10Z,13Z,16Z)/0:0); catalyst: Glycerol-3-phosphate acyltransferase (GPAM)

References:
PMID 16678169, PMID 21173190, PMID 22409430, PMID 16460752, PMID 24549054, PMID 7772607, PMID 14702039, PMID 17974005